AGORA2 Helicobacter pylori G27: Tryptophan metabolism
Organism: Helicobacter pylori G27
13 reactions and 20 genes.
Reactions are grouped by the subsystem they have in other AGORA2 strains.

1. Acetyl Coenzyme A C-Acetyltransferase, EC 2.3.1.9
   2 Acetyl-CoA <-> Acetoacetyl-CoA + CoA  (cytoplasm)
   Genes: HPG27_RS03340 or WP_001006965.1 or HPG27_RS03340
   Rhea 21039; KEGG R00238; MetaNetX MNXR95194

2. 2-Aminomuconate Reductase, EC 1.5.1.-
   2-aminomuconate(2-) + H2O + H+ + NADPH -> 2-oxoadipate(2-) + NADP+ + Ammonium  (cytoplasm)
   Genes: WP_001169412.1
   KEGG R01938; MetaNetX MNXR95807

3. anthranilate synthase, EC 4.1.3.27
   chorismate + L-glutamine -> anthranilate + L-glutamate + H+ + Pyruvate  (cytoplasm)
   Genes: 563041.6.1328_2.peg or 563041.6.1329_1.peg
   MetaNetX MNXR32743

4. anthranilate phosphoribosyltransferase, EC 2.4.2.18
   anthranilate + 5-Phospho-alpha-D-ribose 1-diphosphate -> Diphosphate + N-(5-Phospho-D-ribosyl)anthranilate  (cytoplasm)
   Genes: 563041.6.1327_5.peg
   MetaNetX MNXR68365

5. phosphoribosylanthranilate isomerase, EC 5.3.1.24
   N-(5-Phospho-D-ribosyl)anthranilate <-> 1-(2-Carboxyphenylamino)-1-deoxy-D-ribulose 5-phosphate  (cytoplasm)
   Genes: 563041.6.1326_9_6.peg
   MetaNetX MNXR4422

6. indole-3-glycerol-phosphate synthase, EC 4.1.1.48
   1-(2-Carboxyphenylamino)-1-deoxy-D-ribulose 5-phosphate + H+ -> C-(3-Indolyl)-glycerol 3-phosphate + CO2 + H2O  (cytoplasm)
   Genes: 563041.6.1326_9_6.peg
   MetaNetX MNXR3091

7. tryptophan synthase (indoleglycerol phosphate), EC 4.2.1.20
   C-(3-Indolyl)-glycerol 3-phosphate + L-serine -> Glyceraldehyde 3-phosphate + H2O + L-tryptophan  (cytoplasm)
   Genes: 563041.6.1324_10.peg or 563041.6.1325_11.peg
   MetaNetX MNXR7565

8. (1S,2R)-1-C-(indol-3-yl)glycerol 3-phosphate, EC 4.2.1.20
   C-(3-Indolyl)-glycerol 3-phosphate <-> Glyceraldehyde 3-phosphate + Indole  (cytoplasm)
   Genes: (HPG27_RS06405 and HPG27_RS06410) or HPG27_RS00825
   MetaNetX MNXR9546

9. tryptophan synthase (indole), EC 4.2.1.122, 4.2.1.20
   Indole + L-serine -> H2O + L-tryptophan  (cytoplasm)
   Genes: (HPG27_RS06405 and HPG27_RS06410) or HPG27_RS00825

10. anthranilate synthase 2, EC 4.1.3.27
   chorismate + Ammonium -> anthranilate + H2O + H+ + Pyruvate  (cytoplasm)
   Genes: HPG27_RS06425 and HPG27_RS06430
   MetaNetX MNXR81688

11. 5-(2-Formylethyl)-4,6-dihydroxypicolinate: NADP+ Oxidoreductase
   5-(beta-Formylethyl)-4,6-dihydroxypicolinate + H2O + NADP+ <-> 5-(beta-Carboxyethyl)-4,6-dihydroxypicolinate + 2 H+ + NADPH  (cytoplasm)
   Genes: HPG27_RS05925 or WP_000860930.1

12. 5-(2-Formylethyl)-4,6-dihydroxypicolinate: NAD+ Oxidoreductase
   5-(beta-Formylethyl)-4,6-dihydroxypicolinate + H2O + NAD+ <-> 5-(beta-Carboxyethyl)-4,6-dihydroxypicolinate + 2 H+ + NADH  (cytoplasm)
   Genes: WP_000860930.1 or HPG27_RS05925

13. Catalase, EC 1.11.1.6
   2 3-hydroxyanthranilate + 4 O2 -> Cinnavalininate + 2 Hydrogen peroxide + 4 H+ + 2 superoxide  (cytoplasm)
   Genes: HPG27_RS04280 or HPG27_RS02325 or WP_000719578.1 or WP_000247343.1
   KEGG R02670